Pathway: D-Amino acid metabolism - Streptococcus pyogenes MGAS10270 (serotype M2)
KEGG pathway sph00470
Organism: Streptococcus pyogenes MGAS10270 (serotype M2) (Prokaryotes > Bacteria > Bacilli > Streptococcus)
Derived from the reference map by orthology, which does not show that the pathway is active here.
Class: Metabolism > Metabolism of other amino acids

Reactions
- L-Alanine <=> D-Alanine (R00401, EC 5.1.1.1). Catalysed by alanine racemase: acpS (MGAS10270_Spy1600).
- D-Alanine => D-Alanyl-D-alanine. ATP + 2 D-Alanine <=> ADP + Orthophosphate + D-Alanyl-D-alanine (R01150, EC 6.3.2.4). Catalysed by D-alanine-D-alanine ligase: ddlA (MGAS10270_Spy1229).
- D-Alanine => O-D-Alanyl-poly(ribitol phosphate). ATP + D-Alanine + Poly(ribitol phosphate) <=> AMP + Diphosphate + O-D-Alanyl-poly(ribitol phosphate) (R02718, EC 6.1.1.13). Catalysed by D-alanine--poly(phosphoribitol) ligase subunit 1: dltA (MGAS10270_Spy1129); D-alanine--poly(phosphoribitol) ligase subunit 2: MGAS10270_Spy1127.
- D-Glutamate => UDP-N-acetylmuramoyl-L-alanyl-D-glutamate. ATP + UDP-N-acetylmuramoyl-L-alanine + D-Glutamate <=> ADP + Orthophosphate + UDP-N-acetylmuramoyl-L-alanyl-D-glutamate (R02783, EC 6.3.2.9). Catalysed by UDP-N-acetylmuramoylalanine--D-glutamate ligase: murD (MGAS10270_Spy1269).
- L-Glutamate <=> D-Glutamate (R00260, EC 5.1.1.3). Catalysed by glutamate racemase: glr (MGAS10270_Spy0298).

Compounds on the reference map, across all species
Pyruvate; L-Glutamate; 2-Oxoglutarate; Oxaloacetate; Glycine; L-Alanine; L-Lysine; L-Aspartate; L-Arginine; L-Glutamine; L-Serine; L-Methionine; L-Ornithine; L-Phenylalanine; Acetaldehyde; L-Cysteine; D-Alanine; Putrescine; L-Histidine; L-Proline; Phenylpyruvate; L-Threonine; D-Glutamate; D-Aspartate; 5-Aminopentanoate; 2,5-Dioxopentanoate; D-Ornithine; N-Acetyl-L-glutamate; LL-2,6-Diaminoheptanedioate; meso-2,6-Diaminoheptanedioate; UDP-N-acetylmuramoyl-L-alanyl-D-glutamate; D-Lysine; D-Serine; D-Proline; D-Arginine; D-Cysteine; D-Glutamine; D-Threonine; D-Methionine; D-Alanyl-D-alanine; 5-Amino-2-oxopentanoic acid; Hydroxyproline; 4-Methylthio-2-oxobutanoic acid; Bacitracin; Cadaverine; D-Lombricine; 5-Oxo-D-proline; D-Phenylalanine; N-Phospho-D-lombricine; 6-Amino-2-oxohexanoate; 2-Amino-4-oxopentanoic acid; cis-4-Hydroxy-D-proline; 1-Pyrroline-2-carboxylate; 5-Guanidino-2-oxopentanoate; 5-D-Glutamyl-D-glutamyl-peptide; (2R,4S)-2,4-Diaminopentanoate; O-D-Alanyl-poly(ribitol phosphate); 1-Pyrroline-4-hydroxy-2-carboxylate; D-Alanyl-alanyl-poly(glycerolphosphate); (2R,5S)-2,5-Diaminohexanoate; N-Acetyl-D-phenylalanine; 2-Amino-5-oxohexanoate; Linatine; 2-Oxo-4-hydroxy-5-aminovalerate; Pyrrole-2-carboxylate; D-Histidine; Staphylopine; (2S)-2-Amino-4-{[(1R)-1-carboxy-2-(1H-imidazol-4-yl)ethyl]amino}butanoate; N-Acetyl-D-glutamate

Related pathways
- Glycolysis / Gluconeogenesis; Citrate cycle (TCA cycle); Alanine, aspartate and glutamate metabolism; Glycine, serine and threonine metabolism; Cysteine and methionine metabolism; Lysine degradation; Arginine and proline metabolism; Histidine metabolism; Peptidoglycan biosynthesis; Pyruvate metabolism
